filtered-Reactions.tbl (DriesClose/Validation-PaRMMoSaHN): pyruvate fermentation to isobutanol (engineered)
Organism: an organism or community that the file does not name
36 reactions and 16 genes.

reaction | equation | compartment | EC | gene rule | PMID
Ethanol:NAD+ oxidoreductase | NAD + Ethanol ⇌ H+ + NADH + Acetaldehyde | cytosol | 1.1.1.1 | NOEMGP_11310 or NOEMGP_12045 or NOEMGP_12995 | -
Glycerol:NAD+ oxidoreductase | NAD + Glycerol ⇌ H+ + NADH + D-Glyceraldehyde | cytosol | 1.1.1.1 | NOEMGP_01005 or NOEMGP_01010 or NOEMGP_06640 or NOEMGP_11310 or NOEMGP_12045 or NOEMGP_12995 | -
Retinol:NAD+ oxidoreductase | NAD + Retinol ⇌ H+ + NADH + Retinal | cytosol | 1.1.1.1 | NOEMGP_11310 or NOEMGP_12045 or NOEMGP_12995 | -
Propane-1,3-diol:NAD+ 1-oxidoreductase | H+ + NADH + Propanal ⇌ NAD + Optal | cytosol | 1.1.1.1 | NOEMGP_11310 or NOEMGP_12045 or NOEMGP_12995 or NOEMGP_14250 or NOEMGP_14885 | -
Phenylethylalcohol:NAD+ oxidoreductase | NAD + 2-phenylethanol ⇌ H+ + NADH + alpha-Tolualdehyde | cytosol | 1.1.1.1 | NOEMGP_11310 or NOEMGP_12045 or NOEMGP_12995 | -
4-Hydroxyphenylethanol:NAD+ oxidoreductase | NAD + Tyrosol ⇌ H+ + NADH + 4-Hydroxyphenylacetaldehyde | cytosol | 1.1.1.1 | NOEMGP_11310 or NOEMGP_12045 or NOEMGP_12995 | -
rxn03282 | NAD + 5beta-Cholestane-3alpha,7alpha,26-triol ⇌ H+ + NADH + 3alpha,7alpha-Dihydroxy-5beta-cholestan-26-al | cytosol | 1.1.1.1 | NOEMGP_11310 or NOEMGP_12045 or NOEMGP_12995 | -
3,4-Dihydroxyphenylethyleneglycol:NAD+ oxidoreductase | NAD + 3,4-Dihydroxyphenylethyleneglycol ⇌ H+ + NADH + 3,4-Dihydroxymandelaldehyde | cytosol | 1.1.1.1 | NOEMGP_11310 or NOEMGP_12045 or NOEMGP_12995 | -
3-Methylbutanol:NAD(P) oxidoreductase | NAD + Isoamyl alcohol ⇌ H+ + NADH + 3-Methylbutanal | cytosol | 1.1.1.1 | NOEMGP_11310 or NOEMGP_12045 or NOEMGP_12995 | -
1-hydroxymethylnaphthalene:NAD+ oxidoreductase | NAD + 1-Naphthalenemethanol ⇌ H+ + NADH + 1-Naphthaldehyde | cytosol | 1.1.1.1 | NOEMGP_11310 or NOEMGP_12045 or NOEMGP_12995 | -
(2-naphthyl)methanol:NAD+ oxidoreductase | NAD + (2-Naphthyl)methanol ⇌ H+ + NADH + 2-Naphthaldehyde | cytosol | 1.1.1.1 | NOEMGP_11310 or NOEMGP_12045 or NOEMGP_12995 | -
Trichloroethanol:NAD+ oxidoreductase | H+ + NADH + Chloral hydrate → H2O + NAD + Trichloroethanol | cytosol | 1.1.1.1 | NOEMGP_11310 or NOEMGP_12045 or NOEMGP_12995 | -
alcophosphamide:NAD+ oxidoreductase | H+ + NADH + Aldophosphamide ⇌ NAD + Alcophosphamide | cytosol | 1.1.1.1 | NOEMGP_11310 or NOEMGP_12045 or NOEMGP_12995 | -
2-phenyl-1,3-propanediol monocarbamate:NAD+ oxidoreductase | NAD + 2-Phenyl-1,3-propanediol monocarbamate ⇌ H+ + NADH + 3-Carbamoyl-2-phenylpropionaldehyde | cytosol | 1.1.1.1 | NOEMGP_11310 or NOEMGP_12045 or NOEMGP_12995 | -
4-hydroxy-5-phenyltetrahydro-1,3-oxazin-2-one:NAD+ oxidoreductase | NAD + 4-Hydroxy-5-phenyltetrahydro-1,3-oxazin-2-one ⇌ H+ + NADH + 5-Phenyl-1,3-oxazinane-2,4-dione | cytosol | 1.1.1.1 | NOEMGP_11310 or NOEMGP_12045 or NOEMGP_12995 | -
trans-3-Chloro-2-propene-1-ol:NAD+ oxidoreductase | NAD + trans-3-Chloro-2-propene-1-ol ⇌ H+ + NADH + 3-Chloroallyl aldehyde | cytosol | 1.1.1.1 | NOEMGP_11310 or NOEMGP_12045 or NOEMGP_12995 | -
cis-3-Chloro-2-propene-1-ol:NAD+ oxidoreductase | NAD + cis-3-Chloro-2-propene-1-ol ⇌ H+ + NADH + cis-3-Chloroallyl aldehyde | cytosol | 1.1.1.1 | NOEMGP_11310 or NOEMGP_12045 or NOEMGP_12995 | -
(R)-2,3-Dihydroxy-3-methylbutanoate:NADP+ oxidoreductase (isomerizing) | NADP + (2R)-2,3-dihydroxy-3-methylbutanoate ⇌ H+ + NADPH + (2S)-2-hydroxy-2-methyl-3-oxobutanoate | cytosol | 1.1.1.86, 1.1.1.89 | NOEMGP_05720 | -
(S)-2-Acetolactate pyruvate-lyase (carboxylating) | TPP + (2S)-2-hydroxy-2-methyl-3-oxobutanoate ⇌ Pyruvate + 2-Hydroxyethyl-ThPP | cytosol | 2.2.1.6, 4.1.3.18 | NOEMGP_08395 or NOEMGP_08555 or NOEMGP_13020 or NOEMGP_13055 or NOEMGP_20030 | -
pyruvate:pyruvate acetaldehydetransferase (decarboxylating) | 2 Pyruvate + H+ → CO2 + ALCTT | cytosol | 2.2.1.6, 4.1.3.18 | NOEMGP_08395 or NOEMGP_08555 or NOEMGP_13020 or NOEMGP_13055 or NOEMGP_20030 | -
2-Acetolactate pyruvate-lyase (carboxylating) | ALCTT + TPP ⇌ Pyruvate + 2-Hydroxyethyl-ThPP | cytosol | 2.2.1.6, 4.1.3.18 | NOEMGP_08395 or NOEMGP_08555 or NOEMGP_13020 or NOEMGP_13055 or NOEMGP_20030 | -
pyruvate:thiamin diphosphate acetaldehydetransferase (decarboxylating) | Pyruvate + H+ + TPP → CO2 + 2-Hydroxyethyl-ThPP | cytosol | 2.2.1.6, 4.1.3.18 | NOEMGP_08395 or NOEMGP_08555 or NOEMGP_13020 or NOEMGP_13055 or NOEMGP_20030 | -
(S)-2-Aceto-2-hydroxybutanoate pyruvate-lyase (carboxylating) | 2-Hydroxyethyl-ThPP + 2-Oxobutyrate ⇌ TPP + 2-Aceto-2-hydroxybutanoate | cytosol | 2.2.1.6, 4.1.3.18 | NOEMGP_08395 or NOEMGP_08555 or NOEMGP_13020 or NOEMGP_13055 or NOEMGP_20030 | -
(S)-2-Aceto-2-hydroxybutanoate:NADP+ oxidoreductase (isomerizing) | 2-Aceto-2-hydroxybutanoate ⇌ (R)-3-Hydroxy-3-methyl-2-oxopentanoate | cytosol | 1.1.1.86, 1.1.1.89 | NOEMGP_05720 | -
(R)-2,3-Dihydroxy-3-methylpentanoate:NADP+ oxidoreductase (isomerizing) | NADP + 2,3-Dihydroxy-3-methylvalerate ⇌ H+ + NADPH + (R)-3-Hydroxy-3-methyl-2-oxopentanoate | cytosol | 1.1.1.86, 1.1.1.89 | NOEMGP_05720 | -
ketol-acid reductoisomerase (2-Acetolactate) | H+ + NADPH + 2-Aceto-2-hydroxybutanoate ⇌ NADP + 2,3-Dihydroxy-3-methylvalerate | cytosol | 1.1.1.86, 1.1.1.89 | NOEMGP_05720 | -
(R)-2,3-Dihydroxy-3-methylpentanoate hydro-lyase | 2,3-Dihydroxy-3-methylvalerate → H2O + 3MOP | cytosol | 4.2.1.9 | NOEMGP_08400 or NOEMGP_12845 | -
(3S)-3-Methyl-2-oxopentanoate carboxy-lyase | H+ + 3MOP → CO2 + 2-Methylbutanal | cytosol | 4.1.1.72 | - | -
dihydroxy-acid dehydratase (2,3-dihydroxy-3-methylpentanoate) | 2,3-Dihydroxy-3-methylvalerate → H2O + (R)-2-Oxo-3-methylpentanoate | cytosol | 4.2.1.9 | NOEMGP_08400 or NOEMGP_12845 | -
pyruvate:2-oxobutanoate acetaldehydetransferase (decarboxylating) | Pyruvate + H+ + 2-Oxobutyrate → CO2 + 2-Aceto-2-hydroxybutanoate | cytosol | 2.2.1.6, 4.1.3.18 | NOEMGP_08395 or NOEMGP_08555 or NOEMGP_13020 or NOEMGP_13055 or NOEMGP_20030 | -
pyruvate:pyruvate acetaldehydetransferase (decarboxylating) | 2 Pyruvate + H+ → CO2 + (2S)-2-hydroxy-2-methyl-3-oxobutanoate | cytosol | 2.2.1.6, 4.1.3.18 | NOEMGP_08395 or NOEMGP_08555 or NOEMGP_13020 or NOEMGP_13055 or NOEMGP_20030 | -
(S)-2-Acetolactate methylmutase | (2S)-2-hydroxy-2-methyl-3-oxobutanoate ⇌ 2-Oxo-3-hydroxyisovalerate | cytosol | 1.1.1.86, 1.1.1.89 | NOEMGP_05720 | -
(R)-2,3-Dihydroxy-3-methylbutanoate:NADP+ oxidoreductase (isomerizing) | NADP + 2,3-Dihydroxy-isovalerate ⇌ H+ + NADPH + 2-Oxo-3-hydroxyisovalerate | cytosol | 1.1.1.86, 1.1.1.89 | NOEMGP_05720 | -
2,3-Dihydroxy-3-methylbutanoate:NADP+ oxidoreductase (isomerizing) | ALCTT + H+ + NADPH → NADP + 2,3-Dihydroxy-isovalerate | cytosol | 1.1.1.86, 1.1.1.89 | NOEMGP_05720 | -
2,3-Dihydroxy-3-methylbutanoate hydro-lyase | 2,3-Dihydroxy-isovalerate → H2O + 3-Methyl-2-oxobutanoate | cytosol | 4.2.1.9 | NOEMGP_08400 or NOEMGP_12845 | -
(R)-2,3-Dihydroxy-3-methylbutanoate hydro-lyase | (2R)-2,3-dihydroxy-3-methylbutanoate → H2O + 3-Methyl-2-oxobutanoate | cytosol | 4.2.1.9 | NOEMGP_08400 or NOEMGP_12845 | -